AGORA2 Enterococcus faecalis B3196: Glutathione metabolism
Organism: Enterococcus faecalis B3196
4 reactions and 4 genes.

1. Alanyl Aminopeptidase (Cys-Gly) (AMPTASECG), EC 3.4.11.1, 3.4.11.2, 3.4.11.23, 3.4.13.-, 3.4.13.18
   L-cysteinylglycine + Water => L-cysteine + Glycine  (cytosol)
   Genes: SOY_RS14035 or SOY_RS08015

2. Gamma-Glutamylcysteine Synthetase (GLUCYS), EC 6.3.2.2
   ATP + L-cysteine + L-glutamate => ADP + gamma-L-Glutamyl-L-cysteine + proton + hydrogenphosphate  (cytosol)
   Genes: SOY_RS18310

3. Glutathione Synthetase (GTHS), EC 6.3.2.3
   ATP + gamma-L-Glutamyl-L-cysteine + Glycine => ADP + Reduced glutathione + proton + hydrogenphosphate  (cytosol)
   Genes: SOY_RS18310

4. glutathione disulfide reductase (GTHRD), EC 1.8.1.7
   2 Reduced glutathione + Nicotinamide adenine dinucleotide phosphate <=> Oxidized glutathione + proton + Nicotinamide adenine dinucleotide phosphate - reduced  (cytosol)
   Genes: SOY_RS19115